Pathway: Caprolactam degradation - Sphingobacterium sp. CZ-2
KEGG pathway sphz00930
Organism: Sphingobacterium sp. CZ-2 (Prokaryotes > Bacteria > Bacteroidota > Sphingobacterium)
The steps and any description are KEGG's general ones. This genome's genes are matched to them by orthology.
Class: Metabolism > Xenobiotics biodegradation and metabolism

Reactions
  epsilon-Caprolactone => 6-Hydroxyhexanoic acid. epsilon-Caprolactone + H2O <=> 6-Hydroxyhexanoic acid (R03751, EC 3.1.1.17). Catalysed by gluconolactonase: E3D81_14395.
  5-Carboxy-2-pentenoyl-CoA => (3S)-3-Hydroxyadipyl-CoA. 5-Carboxy-2-pentenoyl-CoA + H2O <=> (3S)-3-Hydroxyadipyl-CoA (R06942, EC 4.2.1.17). Catalysed by 3-hydroxyacyl-CoA dehydrogenase / enoyl-CoA hydratase / 3-hydroxybutyryl-CoA epimerase: E3D81_13870.
  (3S)-3-Hydroxyadipyl-CoA => 3-Oxoadipyl-CoA. (3S)-3-Hydroxyadipyl-CoA + NAD+ <=> 3-Oxoadipyl-CoA + NADH + H+ (R06941, EC 1.1.1.35). Catalysed by 3-hydroxyacyl-CoA dehydrogenase / enoyl-CoA hydratase / 3-hydroxybutyryl-CoA epimerase: E3D81_13870.
